Pathway: Glycerolipid metabolism - Burkholderia thailandensis MSMB59
KEGG pathway btv00561
Organism: Burkholderia thailandensis MSMB59 (Prokaryotes > Bacteria > Betaproteobacteria > Burkholderia)
The steps and any description are KEGG's general ones. This genome's genes are matched to them by orthology.
Only part of this genome's gene assignments is listed here.
Class: Metabolism > Lipid metabolism

Acylglycerol degradation (module M00098, complete in this genome):
1. Triacylglycerol => 1,2-Diacyl-sn-glycerol. Triacylglycerol + H2O <=> 1,2-Diacyl-sn-glycerol + Fatty acid (R02250, EC 3.1.1.3). Catalysed by triacylglycerol lipase: lip (BTHA_4454), lip (BTHA_5129).
2. 1,2-Diacyl-sn-glycerol => 1-Acylglycerol. 1,2-Diacyl-sn-glycerol + H2O <=> 1-Acylglycerol + Fatty acid (R02687, EC 3.1.1.3). Catalysed by triacylglycerol lipase: lip.
3. 1-Acylglycerol => Glycerol. 1-Acylglycerol + H2O <=> Glycerol + Fatty acid (R01351, EC 3.1.1.23). Catalysed by acylglycerol lipase: BTHA_1435.

Further reactions:
  Glycerol => sn-Glycerol 3-phosphate. ATP + Glycerol <=> ADP + sn-Glycerol 3-phosphate (R00847, EC 2.7.1.30). Catalysed by glycerol kinase: glpK (BTHA_3385).
  Acyl phosphate + sn-Glycerol 3-phosphate => 1-Acyl-sn-glycerol 3-phosphate. Acyl phosphate + sn-Glycerol 3-phosphate <=> 1-Acyl-sn-glycerol 3-phosphate + Orthophosphate (R12241, EC 2.3.1.275). Catalysed by acyl phosphate:glycerol-3-phosphate acyltransferase: plsY (BTHA_3192).
  1,2-Diacyl-sn-glycerol => Phosphatidate. ATP + 1,2-Diacyl-sn-glycerol <=> ADP + Phosphatidate (R02240, EC 2.7.1.107). Catalysed by diacylglycerol kinase (ATP): BTHA_2873.
  1,2-Diacyl-sn-glycerol => 1,2-Diacyl-3-alpha-D-glucosyl-sn-glycerol. UDP-glucose + 1,2-Diacyl-sn-glycerol <=> UDP + 1,2-Diacyl-3-alpha-D-glucosyl-sn-glycerol (R10850, EC 2.4.1.337). Catalysed by 1,2-diacylglycerol 3-alpha-glucosyltransferase/glucuronosyltransferase: BTHA_2872.
  Glycerone => Glycerone phosphate. ATP + Glycerone <=> ADP + Glycerone phosphate (R01011, EC 2.7.1.29). Catalysed by triose/dihydroxyacetone kinase / FAD-AMP lyase (cyclizing): dak (BTHA_2160).
  D-Glyceraldehyde <=> D-Glycerate. D-Glyceraldehyde + NAD+ + H2O <=> D-Glycerate + NADH + H+ (R01752, EC 1.2.1.3). Catalysed by aldehyde dehydrogenase (NAD+): BTHA_2101, BTHA_3032.
  D-Glycerate => 2-Phospho-D-glycerate. D-Glycerate + ATP <=> 2-Phospho-D-glycerate + ADP (R08572, EC 2.7.1.165). Catalysed by glycerate 2-kinase: BTHA_1951, BTHA_4883.
  Glycerol <=> D-Glyceraldehyde. Glycerol + NADP+ <=> D-Glyceraldehyde + NADPH + H+ (R01041, EC 1.1.1.2). Catalysed by alcohol dehydrogenase (NADP+): BTHA_279.
  Acyl-[acyl-carrier protein] => Acyl phosphate. Acyl-[acyl-carrier protein] + Orthophosphate <=> Acyl phosphate + Acyl-carrier protein (R12240, EC 2.3.1.274). Catalysed by phosphate acyltransferase: plsX (BTHA_1501).

Other genes on the map:
  polS (BTHA_3229): D-sorbitol/glycerol dehydrogenase (acceptor) large subunit [K08261; EC 1.1.99.21, 1.1.99.22]

Modules complete in this genome:
  Acylglycerol degradation (M00098)
